One subsystem of 180_genome (pavan-kumar-s/community_modelling), a genome-scale metabolic model of an organism or community that the file does not name: 11 reactions and 7 genes.

1. Acetyl-CoA:acetyl-CoA C-acetyltransferase, EC 2.3.1.16, 2.3.1.9
   2 Acetyl-CoA <=> CoA + Acetoacetyl-CoA  (cytosol)
   Genes: NODE_1_477156_478352 or NODE_1_1664651_1663479

2. (R)-3-Hydroxybutanoyl-CoA:NADP+ oxidoreductase, EC 1.1.1.36
   H+ + NADPH + Acetoacetyl-CoA => NADP + (R)-3-Hydroxybutanoyl-CoA  (cytosol)
   Genes: NODE_1_785836_785114

3. (S)-3-Hydroxybutanoyl-CoA:NADP+ oxidoreductase, EC 1.1.1.157
   2 H+ + NADPH + Acetoacetyl-CoA => NADP + 3-Hydroxybutanoyl-CoA  (cytosol)
   Genes: NODE_1_785836_785114 or NODE_1_1842320_1841475 or NODE_1_478629_479453

4. 3_Hydroxybutyryl_CoA_reductase, EC 1.1.1.36
   NAD + M_3_Hydroxybutyryl_CoA <=> 2 H+ + NADH + Acetoacetyl-CoA  (cytosol)
   Genes: NODE_1_785836_785114

5. butanoyl-CoA:acetyl-CoA C-butanoyltransferase, EC 2.3.1.9, 2.3.1.16
   Acetyl-CoA + Butyryl-CoA <=> CoA + 3-Oxohexanoyl-CoA  (cytosol)
   Genes: NODE_1_1664645_1663482 or NODE_1_477156_478349

6. (3R)-3-Hydroxyacyl-CoA:NADP+ oxidoreductase, EC 1.1.1.36
   H+ + NADPH + 3-Oxohexanoyl-CoA <=> NADP + (R)-Hydroxyhexanoyl-CoA  (cytosol)
   Genes: NODE_1_785836_785114

7. (3R)-3-Hydroxyacyl-CoA:NADP+ oxidoreductase, EC 1.1.1.36
   NADP + (R)-3-Hydroxyacyl-CoA <=> H+ + NADPH + 3-Oxoacyl-CoA  (cytosol)
   Genes: NODE_1_785836_785114

8. (3R)-3-Hydroxyacyl-CoA:NADP+ oxidoreductase, EC 1.1.1.36
   H+ + NADPH + 3-Oxodecanoyl-CoA <=> NADP + (R)-Hydroxydecanoyl-CoA  (cytosol)
   Genes: NODE_1_785836_785114

9. (R)-Hydroxyacyl-CoA:NADP oxidoreductase, EC 1.1.1.36
   H+ + NADPH + 3-Oxododecanoyl-CoA <=> NADP + (R)-3-Hydroxydodecanoyl-CoA  (cytosol)
   Genes: NODE_1_785836_785114

10. (3R)-3-Hydroxyacyl-CoA:NADP+ oxidoreductase, EC 1.1.1.36
   H+ + NADPH + 3-Oxotetradecanoyl-CoA <=> NADP + (R)-3-hydroxytetradecanoyl-coa  (cytosol)
   Genes: NODE_1_785836_785114

11. (3R)-3-Hydroxyacyl-CoA:NADP+ oxidoreductase, EC 1.1.1.36
   H+ + NADPH + 3-Oxooctanoyl-CoA <=> NADP + (R)-Hydroxyoctanoyl-CoA  (cytosol)
   Genes: NODE_1_785836_785114

Subsystem: polyhydroxybutanoate biosynthesis